Stilbenoid, diarylheptanoid and gingerol biosynthesis in Francisella tularensis subsp. holarctica (strain LVS)
Subsystem of Path2Models BMID000000140228, a genome-scale metabolic model of Francisella tularensis subsp. holarctica (strain LVS). It holds 1 reaction and 1 gene.
The model assigns no subsystems; reactions are grouped by the KEGG pathway of their KEGG reaction, so a group may be only a fragment of its pathway. Arrows are two-way because the pipeline did not curate directions.

reaction | equation | compartment | EC | gene rule | PMID
S-Adenosyl-L-methionine:caffeoyl-CoA 3-O-methyltransferase | H(+) + S-adenosyl-L-homocysteine + feruloyl-CoA <=> S-adenosyl-L-methionine + caffeoyl-CoA | intracellular | 2.1.1.104 | FTL_0091 | -